One subsystem of genome6 (anttonalberdi/metadeep), a genome-scale metabolic model of an organism or community that the file does not name: 3 reactions.
The model file names no subsystems; reactions are grouped by the subsystem or pathway that their identifiers have in BiGG, VMH, KEGG or MetaCyc, so a group may be only a fragment of its pathway.

1. RXN-8797
   S-adenosyl-L-methionine + magnesium-protoporphyrin IX 13-monomethyl ester + H2O => 131-hydroxy-magnesium-protoporphyrin IX 13-monomethyl ester + 5'-deoxyadenosine + L-methionine + H+  (cytosol)

2. RXN-8798
   S-adenosyl-L-methionine + 131-hydroxy-magnesium-protoporphyrin IX 13-monomethyl ester <=> 131-oxo-magnesium-protoporphyrin IX 13-monomethyl ester + 5'-deoxyadenosine + L-methionine + H+  (cytosol)

3. RXN-8799
   S-adenosyl-L-methionine + 131-oxo-magnesium-protoporphyrin IX 13-monomethyl ester <=> 3,8-divinyl protochlorophyllide a + 5'-deoxyadenosine + L-methionine + 2 H+  (cytosol)

Subsystem: superpathway of bacteriochlorophyll a biosynthesis